One subsystem of AGORA2 Escherichia coli O157 H7 str EC4045, a genome-scale metabolic model of Escherichia coli O157 H7 str EC4045, version 2.01: 1132 reactions (part 1 of 6).

- 1,5-Diaminopentane [extracellular space] <-> 1,5-Diaminopentane [periplasm]. 1,5-Diaminopentane diffusion extracellular to periplasm, no gene assigned.
- 1,5-Diaminopentane [cytosol] + proton [periplasm] + L-lysine [periplasm] <-> 1,5-Diaminopentane [periplasm] + proton [cytosol] + L-lysine [cytosol]. Lysine/Cadaverine antiporter, periplasmatic, no gene assigned.
- proton [periplasm] + L-lysine [periplasm] <-> proton [cytosol] + L-lysine [cytosol]. L-lysine reversible transport via proton symport, periplasmatic, no gene assigned.
- proton [periplasm] + L-lysine [cytosol] -> proton [cytosol] + L-lysine [periplasm]. L-lysine transport out via proton antiport (cytoplasm to extracellular), periplasmatic, no gene assigned.
- L-lysine [extracellular space] <-> L-lysine [periplasm]. L-lysine diffusion extracellular to periplasm, no gene assigned.
- 1,5-Diaminopentane [cytosol] -> 1,5-Diaminopentane [periplasm]. 1,5-Diaminopentane (cadaverine) export, periplasmatic, no gene assigned.
- 1-hydroxy S-ibuprofen-glucuronide [extracellular space] <-> 1-hydroxy S-ibuprofen-glucuronide [periplasm]. 1-hydroxy S-ibuprofen-glucuronide diffusion extracellular to periplasm, no gene assigned.
- 1-hydroxy S-ibuprofen-glucuronide [periplasm] + proton [periplasm] -> 1-hydroxy S-ibuprofen-glucuronide [cytosol] + proton [cytosol]. Glucuronate transport in via proton symport (in),1-hydroxy S-ibuprofen-glucuronide, periplasmatic, no gene assigned.
- 1-hydroxy S-ibuprofen [cytosol] -> 1-hydroxy S-ibuprofen [periplasm]. beta-glucuronidase reaction product export,1-hydroxy S-ibuprofen, periplasmatic, no gene assigned.
- 1-hydroxy S-ibuprofen [extracellular space] <-> 1-hydroxy S-ibuprofen [periplasm]. 1-hydroxy S-ibuprofen diffusion extracellular to periplasm, no gene assigned.
- 1-OH-midazolam-glucuronide [extracellular space] <-> 1-OH-midazolam-glucuronide [periplasm]. 1-OH-midazolam-glucuronide diffusion extracellular to periplasm, no gene assigned.
- 1-OH-midazolam-glucuronide [periplasm] + proton [periplasm] -> 1-OH-midazolam-glucuronide [cytosol] + proton [cytosol]. Glucuronate transport in via proton symport 1-OH-midazolam-glucuronide, periplasmatic, no gene assigned.
- 1-OH-midazolam [cytosol] -> 1-OH-midazolam [periplasm]. beta-glucuronidase reaction product export 1-OH-midazolam, periplasmatic, no gene assigned.
- 1-OH-midazolam [extracellular space] <-> 1-OH-midazolam [periplasm]. 1-OH-midazolam diffusion extracellular to periplasm, no gene assigned.
- 2-Dehydro-3-deoxy-D-gluconate [extracellular space] <-> 2-Dehydro-3-deoxy-D-gluconate [periplasm]. 2-Dehydro-3-deoxy-D-gluconate diffusion extracellular to periplasm, no gene assigned.
- 2-Dehydro-3-deoxy-D-gluconate [periplasm] + proton [periplasm] <-> 2-Dehydro-3-deoxy-D-gluconate [cytosol] + proton [cytosol]. 2-dehydro-3-deoxy-D-gluconate transport via proton symport, reversible, periplasmatic, no gene assigned.
- 2-Demethylmenaquinone 8 [extracellular space] <-> 2-Demethylmenaquinone 8 [periplasm]. 2-Demethylmenaquinone 8 diffusion extracellular to periplasm, no gene assigned.
- 2-Demethylmenaquinone 8 [periplasm] + ATP [cytosol] + Water [cytosol] -> 2-Demethylmenaquinone 8 [cytosol] + ADP [cytosol] + proton [cytosol] + hydrogenphosphate [cytosol]. 2-Demethylmenaquinone 8 uptake via ABC transporter, periplasmatic, no gene assigned.
- 2-hydroxy-atorvastatin-acyl-glucuronide [extracellular space] <-> 2-hydroxy-atorvastatin-acyl-glucuronide [periplasm]. 2-hydroxy-atorvastatin-acyl-glucuronide diffusion extracellular to periplasm, no gene assigned.
- 2-hydroxy-atorvastatin-acyl-glucuronide [periplasm] + proton [periplasm] -> 2-hydroxy-atorvastatin-acyl-glucuronide [cytosol] + proton [cytosol]. Glucuronate transport in via proton symport 2-hydroxy-atorvastatin-acyl-glucuronide, periplasmatic, no gene assigned.
- 2-hydroxy-atorvastatin-acid / ortho-hydroxy-atorvastatin acid [cytosol] -> 2-hydroxy-atorvastatin-acid / ortho-hydroxy-atorvastatin acid [periplasm]. beta-glucuronidase reaction product export 2-hydroxy-atorvastatin-acid / ortho-hydroxy-atorvastatin acid, periplasmatic, no gene assigned.
- 2-hydroxy-atorvastatin-acid / ortho-hydroxy-atorvastatin acid [extracellular space] <-> 2-hydroxy-atorvastatin-acid / ortho-hydroxy-atorvastatin acid [periplasm]. 2-hydroxy-atorvastatin-acid / ortho-hydroxy-atorvastatin acid diffusion extracellular to periplasm, no gene assigned.
- 2-hydroxy-atorvastatin-lactone-glucuronide [extracellular space] <-> 2-hydroxy-atorvastatin-lactone-glucuronide [periplasm]. 2-hydroxy-atorvastatin-lactone-glucuronide diffusion extracellular to periplasm, no gene assigned.
- 2-hydroxy-atorvastatin-lactone-glucuronide [periplasm] + proton [periplasm] -> 2-hydroxy-atorvastatin-lactone-glucuronide [cytosol] + proton [cytosol]. Glucuronate transport in via proton symport 2-hydroxy-atorvastatin-lactone-glucuronide, periplasmatic, no gene assigned.
- 2-hydroxy-atorvastatin-lactone / ortho-hydroxy-atorvastatin lactone [cytosol] -> 2-hydroxy-atorvastatin-lactone / ortho-hydroxy-atorvastatin lactone [periplasm]. beta-glucuronidase reaction product export 2-hydroxy-atorvastatin-lactone / ortho-hydroxy-atorvastatin lactone, periplasmatic, no gene assigned.
- 2-hydroxy-atorvastatin-lactone / ortho-hydroxy-atorvastatin lactone [extracellular space] <-> 2-hydroxy-atorvastatin-lactone / ortho-hydroxy-atorvastatin lactone [periplasm]. 2-hydroxy-atorvastatin-lactone / ortho-hydroxy-atorvastatin lactone diffusion extracellular to periplasm, no gene assigned.
- 2-hydroxy S-ibuprofen-glucuronide [extracellular space] <-> 2-hydroxy S-ibuprofen-glucuronide [periplasm]. 2-hydroxy S-ibuprofen-glucuronide diffusion extracellular to periplasm, no gene assigned.
- 2-hydroxy S-ibuprofen-glucuronide [periplasm] + proton [periplasm] -> 2-hydroxy S-ibuprofen-glucuronide [cytosol] + proton [cytosol]. Glucuronate transport in via proton symport (in),2-hydroxy S-ibuprofen-glucuronide, periplasmatic, no gene assigned.
- 2-hydroxy-S-ibuprofen [cytosol] -> 2-hydroxy-S-ibuprofen [periplasm]. beta-glucuronidase reaction product export,2-hydroxy-S-ibuprofen, periplasmatic, no gene assigned.
- 2-hydroxy-S-ibuprofen [extracellular space] <-> 2-hydroxy-S-ibuprofen [periplasm]. 2-hydroxy-S-ibuprofen diffusion extracellular to periplasm, no gene assigned.
- 2-Oxobutanoate [extracellular space] <-> 2-Oxobutanoate [periplasm]. 2-Oxobutanoate diffusion extracellular to periplasm, no gene assigned.
- 2-Oxobutanoate [periplasm] + proton [periplasm] <-> 2-Oxobutanoate [cytosol] + proton [cytosol]. 2-Oxobutanoate transport via proton symport, reversible, periplasmatic, no gene assigned.
- 2-Hydroxy Carbamazepine Glucuronide [extracellular space] <-> 2-Hydroxy Carbamazepine Glucuronide [periplasm]. 2-Hydroxy Carbamazepine Glucuronide diffusion extracellular to periplasm, no gene assigned.
- 2-Hydroxy Carbamazepine Glucuronide [periplasm] + proton [periplasm] -> 2-Hydroxy Carbamazepine Glucuronide [cytosol] + proton [cytosol]. Glucuronate transport in via proton symport 2-Hydroxy Carbamazepine Glucuronide, periplasmatic, no gene assigned.
- 2-Hydroxycarbamazepine [cytosol] -> 2-Hydroxycarbamazepine [periplasm]. beta-glucuronidase reaction product export 2-Hydroxycarbamazepine, periplasmatic, no gene assigned.
- 2-Hydroxycarbamazepine [extracellular space] <-> 2-Hydroxycarbamazepine [periplasm]. 2-Hydroxycarbamazepine diffusion extracellular to periplasm, no gene assigned.
- 2-Hydroxymetronidazole Glucuronide [extracellular space] <-> 2-Hydroxymetronidazole Glucuronide [periplasm]. 2-Hydroxymetronidazole Glucuronide diffusion extracellular to periplasm, no gene assigned.
- 2-Hydroxymetronidazole Glucuronide [periplasm] + proton [periplasm] -> 2-Hydroxymetronidazole Glucuronide [cytosol] + proton [cytosol]. Glucuronate transport in via proton symport 2-Hydroxymetronidazole Glucuronide, periplasmatic, no gene assigned.
- 2-Hydroxymetronidazole [cytosol] -> 2-Hydroxymetronidazole [periplasm]. beta-glucuronidase reaction product export 2-Hydroxymetronidazole, periplasmatic, no gene assigned.
- 2-Hydroxymetronidazole [extracellular space] <-> 2-Hydroxymetronidazole [periplasm]. 2-Hydroxymetronidazole diffusion extracellular to periplasm, no gene assigned.
- L-dopa [extracellular space] <-> L-dopa [periplasm]. L-dopa diffusion extracellular to periplasm, no gene assigned.
- L-dopa [periplasm] + Dopamine [cytosol] <-> L-dopa [cytosol] + Dopamine [periplasm]. L-Dopa/Dopamine antiport, periplasmatic, no gene assigned.
- Dopamine [extracellular space] <-> Dopamine [periplasm]. Dopamine diffusion extracellular to periplasm, no gene assigned.
- 3-hydroxy S-ibuprofen-glucuronide [extracellular space] <-> 3-hydroxy S-ibuprofen-glucuronide [periplasm]. 3-hydroxy S-ibuprofen-glucuronide diffusion extracellular to periplasm, no gene assigned.
- 3-hydroxy S-ibuprofen-glucuronide [periplasm] + proton [periplasm] -> 3-hydroxy S-ibuprofen-glucuronide [cytosol] + proton [cytosol]. Glucuronate transport in via proton symport (in),3-hydroxy S-ibuprofen-glucuronide, periplasmatic, no gene assigned.
- 3-hydroxy S-ibuprofen [cytosol] -> 3-hydroxy S-ibuprofen [periplasm]. beta-glucuronidase reaction product export,3-hydroxy S-ibuprofen, periplasmatic, no gene assigned.
- 3-hydroxy S-ibuprofen [extracellular space] <-> 3-hydroxy S-ibuprofen [periplasm]. 3-hydroxy S-ibuprofen diffusion extracellular to periplasm, no gene assigned.
- 3-methoxy-acetaminophen [cytosol] -> 3-methoxy-acetaminophen [periplasm]. beta-glucuronidase reaction product export 3-methoxy-acetaminophen, periplasmatic, no gene assigned.
- 3-methoxy-acetaminophen [extracellular space] <-> 3-methoxy-acetaminophen [periplasm]. 3-methoxy-acetaminophen diffusion extracellular to periplasm, no gene assigned.
- 3-Hydroxy Carbamazepine Glucuronide [extracellular space] <-> 3-Hydroxy Carbamazepine Glucuronide [periplasm]. 3-Hydroxy Carbamazepine Glucuronide diffusion extracellular to periplasm, no gene assigned.
- 3-Hydroxy Carbamazepine Glucuronide [periplasm] + proton [periplasm] -> 3-Hydroxy Carbamazepine Glucuronide [cytosol] + proton [cytosol]. Glucuronate transport in via proton symport 3-Hydroxy Carbamazepine Glucuronide, periplasmatic, no gene assigned.
- 3-Hydroxycarbamazepine [cytosol] -> 3-Hydroxycarbamazepine [periplasm]. beta-glucuronidase reaction product export 3-Hydroxycarbamazepine, periplasmatic, no gene assigned.
- 3-Hydroxycarbamazepine [extracellular space] <-> 3-Hydroxycarbamazepine [periplasm]. 3-Hydroxycarbamazepine diffusion extracellular to periplasm, no gene assigned.
- 3-Hydroxydesloratadine Glucuronide [extracellular space] <-> 3-Hydroxydesloratadine Glucuronide [periplasm]. 3-Hydroxydesloratadine Glucuronide diffusion extracellular to periplasm, no gene assigned.
- 3-Hydroxydesloratadine Glucuronide [periplasm] + proton [periplasm] -> 3-Hydroxydesloratadine Glucuronide [cytosol] + proton [cytosol]. Glucuronate transport in via proton symport 3-Hydroxydesloratadine Glucuronide, periplasmatic, no gene assigned.
- 3-Hydroxydesloratadine [cytosol] -> 3-Hydroxydesloratadine [periplasm]. beta-glucuronidase reaction product export 3-Hydroxydesloratadine, periplasmatic, no gene assigned.
- 3-Hydroxydesloratadine [extracellular space] <-> 3-Hydroxydesloratadine [periplasm]. 3-Hydroxydesloratadine diffusion extracellular to periplasm, no gene assigned.
- 3-Hydroxy N-Desethylamiodarone Glucuronide (3-Hydroxy_MDEA_Glc) (M15) [extracellular space] <-> 3-Hydroxy N-Desethylamiodarone Glucuronide (3-Hydroxy_MDEA_Glc) (M15) [periplasm]. 3-Hydroxy N-Desethylamiodarone Glucuronide (3-Hydroxy_MDEA_Glc) (M15) diffusion extracellular to periplasm, no gene assigned.
- 3-Hydroxy N-Desethylamiodarone Glucuronide (3-Hydroxy_MDEA_Glc) (M15) [periplasm] + proton [periplasm] -> 3-Hydroxy N-Desethylamiodarone Glucuronide (3-Hydroxy_MDEA_Glc) (M15) [cytosol] + proton [cytosol]. Glucuronate transport in via proton symport 3-Hydroxy N-Desethylamiodarone Glucuronide (3-Hydroxy_MDEA_Glc) (M15), periplasmatic, no gene assigned.
- 3-Hydroxy N-Desethylamiodarone (3-Hydroxy_MDEA) (M8) [cytosol] -> 3-Hydroxy N-Desethylamiodarone (3-Hydroxy_MDEA) (M8) [periplasm]. beta-glucuronidase reaction product export 3-Hydroxy N-Desethylamiodarone (3-Hydroxy_MDEA) (M8), periplasmatic, no gene assigned.
- 3-Hydroxy N-Desethylamiodarone (3-Hydroxy_MDEA) (M8) [extracellular space] <-> 3-Hydroxy N-Desethylamiodarone (3-Hydroxy_MDEA) (M8) [periplasm]. 3-Hydroxy N-Desethylamiodarone (3-Hydroxy_MDEA) (M8) diffusion extracellular to periplasm, no gene assigned.
- 3-Hydroxymorphinan O-Glucuronide [extracellular space] <-> 3-Hydroxymorphinan O-Glucuronide [periplasm]. 3-Hydroxymorphinan O-Glucuronide diffusion extracellular to periplasm, no gene assigned.
- 3-Hydroxymorphinan O-Glucuronide [periplasm] + proton [periplasm] -> 3-Hydroxymorphinan O-Glucuronide [cytosol] + proton [cytosol]. Glucuronate transport in via proton symport 3-Hydroxymorphinan O-Glucuronide, periplasmatic, no gene assigned.
- 3-Hydroxymorphinan [cytosol] -> 3-Hydroxymorphinan [periplasm]. beta-glucuronidase reaction product export 3-Hydroxymorphinan, periplasmatic, no gene assigned.
- 3-Hydroxymorphinan [extracellular space] <-> 3-Hydroxymorphinan [periplasm]. 3-Hydroxymorphinan diffusion extracellular to periplasm, no gene assigned.
- 4-Aminobutanoate [extracellular space] <-> 4-Aminobutanoate [periplasm]. 4-Aminobutanoate diffusion extracellular to periplasm, no gene assigned.
- 4-Aminobutanoate [periplasm] + proton [periplasm] -> 4-Aminobutanoate [cytosol] + proton [cytosol]. 4-aminobutyrate reversible transport in via proton symport, irreversible, periplasmatic, no gene assigned.
- 4-Aminobutanoate [cytosol] + L-glutamate [periplasm] <-> 4-Aminobutanoate [periplasm] + L-glutamate [cytosol]. 4-aminobutyrate/glutamate antiport, periplasmatic, no gene assigned.
- 4-Aminobenzoate [extracellular space] <-> 4-Aminobenzoate [periplasm]. 4-Aminobenzoate diffusion extracellular to periplasm, no gene assigned.
- 4-Aminobenzoate [periplasm] + proton [periplasm] -> 4-Aminobenzoate [cytosol] + proton [cytosol]. 4-aminobenzoic acid transport via proton symport, periplasmatic, no gene assigned.
- 4-Dehydroxytempol 1-O-Glucuronide [extracellular space] <-> 4-Dehydroxytempol 1-O-Glucuronide [periplasm]. 4-Dehydroxytempol 1-O-Glucuronide diffusion extracellular to periplasm, no gene assigned.
- 4-Dehydroxytempol 1-O-Glucuronide [periplasm] + proton [periplasm] -> 4-Dehydroxytempol 1-O-Glucuronide [cytosol] + proton [cytosol]. Glucuronate transport in via proton symport 4-Dehydroxytempol 1-O-Glucuronide, periplasmatic, no gene assigned.
- 4-Dehydroxytempol [cytosol] -> 4-Dehydroxytempol [periplasm]. beta-glucuronidase reaction product export 4-Dehydroxytempol, periplasmatic, no gene assigned.
- 4-Dehydroxytempol [extracellular space] <-> 4-Dehydroxytempol [periplasm]. 4-Dehydroxytempol diffusion extracellular to periplasm, no gene assigned.
- 4-OH-midazolam-glucuronide [extracellular space] <-> 4-OH-midazolam-glucuronide [periplasm]. 4-OH-midazolam-glucuronide diffusion extracellular to periplasm, no gene assigned.
- 4-OH-midazolam-glucuronide [periplasm] + proton [periplasm] -> 4-OH-midazolam-glucuronide [cytosol] + proton [cytosol]. Glucuronate transport in via proton symport 4-OH-midazolam-glucuronide, periplasmatic, no gene assigned.
- 4-OH-midazolam [cytosol] -> 4-OH-midazolam [periplasm]. beta-glucuronidase reaction product export 4-OH-midazolam, periplasmatic, no gene assigned.
- 4-OH-midazolam [extracellular space] <-> 4-OH-midazolam [periplasm]. 4-OH-midazolam diffusion extracellular to periplasm, no gene assigned.
- 4-Hydroxydiclofenac Glucuronide [extracellular space] <-> 4-Hydroxydiclofenac Glucuronide [periplasm]. 4-Hydroxydiclofenac Glucuronide diffusion extracellular to periplasm, no gene assigned.
- 4-Hydroxydiclofenac Glucuronide [periplasm] + proton [periplasm] -> 4-Hydroxydiclofenac Glucuronide [cytosol] + proton [cytosol]. Glucuronate transport in via proton symport 4-Hydroxydiclofenac Glucuronide, periplasmatic, no gene assigned.
- 4-Hydroxydiclofenac [cytosol] -> 4-Hydroxydiclofenac [periplasm]. beta-glucuronidase reaction product export 4-Hydroxydiclofenac, periplasmatic, no gene assigned.
- 4-Hydroxydiclofenac [extracellular space] <-> 4-Hydroxydiclofenac [periplasm]. 4-Hydroxydiclofenac diffusion extracellular to periplasm, no gene assigned.
- 4-Hydroxybenzyl Ketoprofen Glucuronide [extracellular space] <-> 4-Hydroxybenzyl Ketoprofen Glucuronide [periplasm]. 4-Hydroxybenzyl Ketoprofen Glucuronide diffusion extracellular to periplasm, no gene assigned.
- 4-Hydroxybenzyl Ketoprofen Glucuronide [periplasm] + proton [periplasm] -> 4-Hydroxybenzyl Ketoprofen Glucuronide [cytosol] + proton [cytosol]. Glucuronate transport in via proton symport 4-Hydroxybenzyl Ketoprofen Glucuronide, periplasmatic, no gene assigned.
- 4-Hydroxybenzyl Ketoprofen [cytosol] -> 4-Hydroxybenzyl Ketoprofen [periplasm]. beta-glucuronidase reaction product export 4-Hydroxybenzyl Ketoprofen, periplasmatic, no gene assigned.
- 4-Hydroxybenzyl Ketoprofen [extracellular space] <-> 4-Hydroxybenzyl Ketoprofen [periplasm]. 4-Hydroxybenzyl Ketoprofen diffusion extracellular to periplasm, no gene assigned.
- 4-Hydroxy Levamisole Glucuronide [extracellular space] <-> 4-Hydroxy Levamisole Glucuronide [periplasm]. 4-Hydroxy Levamisole Glucuronide diffusion extracellular to periplasm, no gene assigned.
- 4-Hydroxy Levamisole Glucuronide [periplasm] + proton [periplasm] -> 4-Hydroxy Levamisole Glucuronide [cytosol] + proton [cytosol]. Glucuronate transport in via proton symport 4-Hydroxy Levamisole Glucuronide, periplasmatic, no gene assigned.
- 4-Hydroxy Levamisole (M1) [cytosol] -> 4-Hydroxy Levamisole (M1) [periplasm]. beta-glucuronidase reaction product export 4-Hydroxy Levamisole (M1), periplasmatic, no gene assigned.
- 4-Hydroxy Levamisole (M1) [extracellular space] <-> 4-Hydroxy Levamisole (M1) [periplasm]. 4-Hydroxy Levamisole (M1) diffusion extracellular to periplasm, no gene assigned.
- 4-Hydroxymethamphetamine Glucuronide [extracellular space] <-> 4-Hydroxymethamphetamine Glucuronide [periplasm]. 4-Hydroxymethamphetamine Glucuronide diffusion extracellular to periplasm, no gene assigned.
- 4-Hydroxymethamphetamine Glucuronide [periplasm] + proton [periplasm] -> 4-Hydroxymethamphetamine Glucuronide [cytosol] + proton [cytosol]. Glucuronate transport in via proton symport 4-Hydroxymethamphetamine Glucuronide, periplasmatic, no gene assigned.
- 4-Hydroxymethamphetamine [cytosol] -> 4-Hydroxymethamphetamine [periplasm]. beta-glucuronidase reaction product export 4-Hydroxymethamphetamine, periplasmatic, no gene assigned.
- 4-Hydroxymethamphetamine [extracellular space] <-> 4-Hydroxymethamphetamine [periplasm]. 4-Hydroxymethamphetamine diffusion extracellular to periplasm, no gene assigned.
- 4-Hydroxypropranolol Glucuronide [extracellular space] <-> 4-Hydroxypropranolol Glucuronide [periplasm]. 4-Hydroxypropranolol Glucuronide diffusion extracellular to periplasm, no gene assigned.
- 4-Hydroxypropranolol Glucuronide [periplasm] + proton [periplasm] -> 4-Hydroxypropranolol Glucuronide [cytosol] + proton [cytosol]. Glucuronate transport in via proton symport 4-Hydroxypropranolol Glucuronide, periplasmatic, no gene assigned.
- 4-Hydroxypropanolol [cytosol] -> 4-Hydroxypropanolol [periplasm]. beta-glucuronidase reaction product export 4-Hydroxypropanolol, periplasmatic, no gene assigned.
- 4-Hydroxypropanolol [extracellular space] <-> 4-Hydroxypropanolol [periplasm]. 4-Hydroxypropanolol diffusion extracellular to periplasm, no gene assigned.
- 4-Hydroxy Triazolam Glucuronide [extracellular space] <-> 4-Hydroxy Triazolam Glucuronide [periplasm]. 4-Hydroxy Triazolam Glucuronide diffusion extracellular to periplasm, no gene assigned.
- 4-Hydroxy Triazolam Glucuronide [periplasm] + proton [periplasm] -> 4-Hydroxy Triazolam Glucuronide [cytosol] + proton [cytosol]. Glucuronate transport in via proton symport 4-Hydroxy Triazolam Glucuronide, periplasmatic, no gene assigned.
- 4-Hydroxytriazolam [cytosol] -> 4-Hydroxytriazolam [periplasm]. beta-glucuronidase reaction product export 4-Hydroxytriazolam, periplasmatic, no gene assigned.
- 4-Hydroxytriazolam [extracellular space] <-> 4-Hydroxytriazolam [periplasm]. 4-Hydroxytriazolam diffusion extracellular to periplasm, no gene assigned.
- 4-Hydroxyvoriconazole Glucuronide [extracellular space] <-> 4-Hydroxyvoriconazole Glucuronide [periplasm]. 4-Hydroxyvoriconazole Glucuronide diffusion extracellular to periplasm, no gene assigned.
- 4-Hydroxyvoriconazole Glucuronide [periplasm] + proton [periplasm] -> 4-Hydroxyvoriconazole Glucuronide [cytosol] + proton [cytosol]. Glucuronate transport in via proton symport 4-Hydroxyvoriconazole Glucuronide, periplasmatic, no gene assigned.
- 4-Hydroxyvoriconazole [cytosol] -> 4-Hydroxyvoriconazole [periplasm]. beta-glucuronidase reaction product export 4-Hydroxyvoriconazole, periplasmatic, no gene assigned.
- 4-Hydroxyvoriconazole [extracellular space] <-> 4-Hydroxyvoriconazole [periplasm]. 4-Hydroxyvoriconazole diffusion extracellular to periplasm, no gene assigned.
- 5-Aminosalicylic Acid (Mesalamine) [extracellular space] <-> 5-Aminosalicylic Acid (Mesalamine) [periplasm]. 5-aminosalicylic acid (Mesalamine) diffusion extracellular to periplasm, no gene assigned.
- 5-Aminosalicylic Acid (Mesalamine) [periplasm] <-> 5-Aminosalicylic Acid (Mesalamine) [cytosol]. 5-aminosalicylic acid permease, periplasmatic, no gene assigned.
- 5-Fluorouracil [extracellular space] <-> 5-Fluorouracil [periplasm]. 5-Fluorouracil diffusion extracellular to periplasm, no gene assigned.
- 5-Fluorouracil [periplasm] <-> 5-Fluorouracil [cytosol]. 5-Fluorouracil transport via Faciliated Diffusion, periplasmatic, no gene assigned.
- 5-Methyltetrahydrofolate [extracellular space] <-> 5-Methyltetrahydrofolate [periplasm]. 5-Methyltetrahydrofolate diffusion extracellular to periplasm, no gene assigned.
- 5-hydroxy-fluvastatin-glucuronide [extracellular space] <-> 5-hydroxy-fluvastatin-glucuronide [periplasm]. 5-hydroxy-fluvastatin-glucuronide diffusion extracellular to periplasm, no gene assigned.
- 5-hydroxy-fluvastatin-glucuronide [periplasm] + proton [periplasm] -> 5-hydroxy-fluvastatin-glucuronide [cytosol] + proton [cytosol]. Glucuronate transport in via proton symport 5-hydroxy-fluvastatin-glucuronide, periplasmatic, no gene assigned.
- 5-hydroxy-fluvastatin [cytosol] -> 5-hydroxy-fluvastatin [periplasm]. beta-glucuronidase reaction product export 5-hydroxy-fluvastatin, periplasmatic, no gene assigned.
- 5-hydroxy-fluvastatin [extracellular space] <-> 5-hydroxy-fluvastatin [periplasm]. 5-hydroxy-fluvastatin diffusion extracellular to periplasm, no gene assigned.
- 5-Hydroxy-Sulfapyridine-O-Glucuronide [extracellular space] <-> 5-Hydroxy-Sulfapyridine-O-Glucuronide [periplasm]. 5-Hydroxy-Sulfapyridine-O-Glucuronide diffusion extracellular to periplasm, no gene assigned.
- 5-Hydroxy-Sulfapyridine-O-Glucuronide [periplasm] + proton [periplasm] -> 5-Hydroxy-Sulfapyridine-O-Glucuronide [cytosol] + proton [cytosol]. Glucuronate transport in via proton symport 5-Hydroxy-Sulfapyridine-O-Glucuronide, periplasmatic, no gene assigned.
- 5-Hydroxy-Sulfapyridine [cytosol] -> 5-Hydroxy-Sulfapyridine [periplasm]. beta-glucuronidase reaction product export 5-Hydroxy-Sulfapyridine, periplasmatic, no gene assigned.
- 5-Hydroxy-Sulfapyridine [extracellular space] <-> 5-Hydroxy-Sulfapyridine [periplasm]. 5-Hydroxy-Sulfapyridine diffusion extracellular to periplasm, no gene assigned.
- 6-beta-OH-gliclazide-glucuronide [extracellular space] <-> 6-beta-OH-gliclazide-glucuronide [periplasm]. 6-beta-OH-gliclazide-glucuronide diffusion extracellular to periplasm, no gene assigned.
- 6-beta-OH-gliclazide-glucuronide [periplasm] + proton [periplasm] -> 6-beta-OH-gliclazide-glucuronide [cytosol] + proton [cytosol]. Glucuronate transport in via proton symport 6-beta-OH-gliclazide-glucuronide, periplasmatic, no gene assigned.
- 6-beta-OH-gliclazide [cytosol] -> 6-beta-OH-gliclazide [periplasm]. beta-glucuronidase reaction product export 6-beta-OH-gliclazide, periplasmatic, no gene assigned.
- 6-beta-OH-gliclazide [extracellular space] <-> 6-beta-OH-gliclazide [periplasm]. 6-beta-OH-gliclazide diffusion extracellular to periplasm, no gene assigned.
- 6-hydroxy-fluvastatin-glucuronide [extracellular space] <-> 6-hydroxy-fluvastatin-glucuronide [periplasm]. 6-hydroxy-fluvastatin-glucuronide diffusion extracellular to periplasm, no gene assigned.
- 6-hydroxy-fluvastatin-glucuronide [periplasm] + proton [periplasm] -> 6-hydroxy-fluvastatin-glucuronide [cytosol] + proton [cytosol]. Glucuronate transport in via proton symport 6-hydroxy-fluvastatin-glucuronide, periplasmatic, no gene assigned.
- 6-hydroxy-fluvastatin [cytosol] -> 6-hydroxy-fluvastatin [periplasm]. beta-glucuronidase reaction product export 6-hydroxy-fluvastatin, periplasmatic, no gene assigned.
- 6-hydroxy-fluvastatin [extracellular space] <-> 6-hydroxy-fluvastatin [periplasm]. 6-hydroxy-fluvastatin diffusion extracellular to periplasm, no gene assigned.
- 7-Aminoclonazepam [extracellular space] <-> 7-Aminoclonazepam [periplasm]. 7-Aminoclonazepam diffusion extracellular to periplasm, no gene assigned.
- 7-beta-OH-gliclazide-glucuronide [extracellular space] <-> 7-beta-OH-gliclazide-glucuronide [periplasm]. 7-beta-OH-gliclazide-glucuronide diffusion extracellular to periplasm, no gene assigned.
- 7-beta-OH-gliclazide-glucuronide [periplasm] + proton [periplasm] -> 7-beta-OH-gliclazide-glucuronide [cytosol] + proton [cytosol]. Glucuronate transport in via proton symport (in),7-beta-OH-gliclazide-glucuronide, periplasmatic, no gene assigned.
- 7-beta-OH-gliclazide [cytosol] -> 7-beta-OH-gliclazide [periplasm]. beta-glucuronidase reaction product export,7-beta-OH-gliclazide, periplasmatic, no gene assigned.
- 7-beta-OH-gliclazide [extracellular space] <-> 7-beta-OH-gliclazide [periplasm]. 7-beta-OH-gliclazide diffusion extracellular to periplasm, no gene assigned.
- 7-Dehydrochenodeoxycholate [extracellular space] <-> 7-Dehydrochenodeoxycholate [periplasm]. 7-Dehydrochenodeoxycholate diffusion extracellular to periplasm, no gene assigned.
- 3alpha,12alpha-Dihydroxy-7-oxo-5beta-cholanate [extracellular space] <-> 3alpha,12alpha-Dihydroxy-7-oxo-5beta-cholanate [periplasm]. 3alpha,12alpha-Dihydroxy-7-oxo-5beta-cholanate diffusion extracellular to periplasm, no gene assigned.
- 3alpha,12alpha-Dihydroxy-7-oxo-5beta-cholanate [periplasm] + proton [periplasm] <-> 3alpha,12alpha-Dihydroxy-7-oxo-5beta-cholanate [cytosol] + proton [cytosol]. Bile acid transport, 7-Dehydrocholate, periplasmatic, no gene assigned.
- 7-hydroxy-Efavirenz Glucuronide [extracellular space] <-> 7-hydroxy-Efavirenz Glucuronide [periplasm]. 7-hydroxy-Efavirenz Glucuronide diffusion extracellular to periplasm, no gene assigned.
- 7-hydroxy-Efavirenz Glucuronide [periplasm] + proton [periplasm] -> 7-hydroxy-Efavirenz Glucuronide [cytosol] + proton [cytosol]. Glucuronate transport in via proton symport 7-hydroxy-Efavirenz Glucuronide, periplasmatic, no gene assigned.
- 7-hydroxy-Efavirenz [cytosol] -> 7-hydroxy-Efavirenz [periplasm]. beta-glucuronidase reaction product export 7-hydroxy-Efavirenz, periplasmatic, no gene assigned.
- 7-hydroxy-Efavirenz [extracellular space] <-> 7-hydroxy-Efavirenz [periplasm]. 7-hydroxy-Efavirenz diffusion extracellular to periplasm, no gene assigned.
- 8,14-Dihydroxyefavirenz Glucuronide [extracellular space] <-> 8,14-Dihydroxyefavirenz Glucuronide [periplasm]. 8,14-Dihydroxyefavirenz Glucuronide diffusion extracellular to periplasm, no gene assigned.
- 8,14-Dihydroxyefavirenz Glucuronide [periplasm] + proton [periplasm] -> 8,14-Dihydroxyefavirenz Glucuronide [cytosol] + proton [cytosol]. Glucuronate transport in via proton symport 8 14-Dihydroxyefavirenz Glucuronide, periplasmatic, no gene assigned.
- 8,14-Dihydroxyefavirenz [cytosol] -> 8,14-Dihydroxyefavirenz [periplasm]. beta-glucuronidase reaction product export 8 14-Dihydroxyefavirenz, periplasmatic, no gene assigned.
- 8,14-Dihydroxyefavirenz [extracellular space] <-> 8,14-Dihydroxyefavirenz [periplasm]. 8,14-Dihydroxyefavirenz diffusion extracellular to periplasm, no gene assigned.
- 8-hydroxy-Efavirenz Glucuronide [extracellular space] <-> 8-hydroxy-Efavirenz Glucuronide [periplasm]. 8-hydroxy-Efavirenz Glucuronide diffusion extracellular to periplasm, no gene assigned.
- 8-hydroxy-Efavirenz Glucuronide [periplasm] + proton [periplasm] -> 8-hydroxy-Efavirenz Glucuronide [cytosol] + proton [cytosol]. Glucuronate transport in via proton symport 8-hydroxy-Efavirenz Glucuronide, periplasmatic, no gene assigned.
- 8-hydroxy-Efavirenz [cytosol] -> 8-hydroxy-Efavirenz [periplasm]. beta-glucuronidase reaction product export 8-hydroxy-Efavirenz, periplasmatic, no gene assigned.
- 8-hydroxy-Efavirenz [extracellular space] <-> 8-hydroxy-Efavirenz [periplasm]. 8-hydroxy-Efavirenz diffusion extracellular to periplasm, no gene assigned.
- N-Acetyl-5-Aminosalicylic Acid [cytosol] <-> N-Acetyl-5-Aminosalicylic Acid [periplasm]. N-Acetyl-5-Aminosalicylic Acid permease, periplasmatic, no gene assigned.
- N-Acetyl-5-Aminosalicylic Acid [extracellular space] <-> N-Acetyl-5-Aminosalicylic Acid [periplasm]. N-Acetyl-5-Aminosalicylic Acid diffusion extracellular to periplasm, no gene assigned.
- Acetaldehyde [extracellular space] <-> Acetaldehyde [periplasm]. acetaldehyde diffusion extracellular to periplasm, no gene assigned.
- Acetaldehyde [periplasm] <-> Acetaldehyde [cytosol]. Acetaldehyde Reversible Transport, periplasmatic, no gene assigned.
- N-acetyl-D-glucosamine [extracellular space] <-> N-acetyl-D-glucosamine [periplasm]. N-acetyl-D-glucosamine diffusion extracellular to periplasm, no gene assigned.
- N-acetyl-D-glucosamine [periplasm] + Phosphoenolpyruvate [cytosol] -> N-acetyl-D-glucosamine 6-phosphate(2-) [cytosol] + Pyruvate [cytosol]. N-Acetyl-D-glucosamine transport via PEP:Pyr PTS, periplasmatic, no gene assigned.
- N-Acetylisoniazid [cytosol] <-> N-Acetylisoniazid [periplasm]. N-Acetylisoniazid permease, periplasmatic, no gene assigned.
- N-Acetylisoniazid [extracellular space] <-> N-Acetylisoniazid [periplasm]. N-Acetylisoniazid diffusion extracellular to periplasm, no gene assigned.
- Acetaminophen glucuronide [extracellular space] <-> Acetaminophen glucuronide [periplasm]. Acetaminophen glucuronide diffusion extracellular to periplasm, no gene assigned.
- Acetaminophen glucuronide [periplasm] + proton [periplasm] -> Acetaminophen glucuronide [cytosol] + proton [cytosol]. Glucuronate transport in via proton symport Acetaminophen glucuronide, periplasmatic, no gene assigned.
- Acetaminophen Glucuronide [extracellular space] <-> Acetaminophen Glucuronide [periplasm]. Acetaminophen Glucuronide diffusion extracellular to periplasm, no gene assigned.
- Acetaminophen Glucuronide [periplasm] + proton [periplasm] -> Acetaminophen Glucuronide [cytosol] + proton [cytosol]. Glucuronate transport in via proton symport Acetaminophen Glucuronide, periplasmatic, no gene assigned.
- acetaminophen/ paracetamol [cytosol] -> acetaminophen/ paracetamol [periplasm]. beta-glucuronidase reaction product export Acetaminophen, periplasmatic, no gene assigned.
- acetaminophen/ paracetamol [extracellular space] <-> acetaminophen/ paracetamol [periplasm]. acetaminophen/ paracetamol diffusion extracellular to periplasm, no gene assigned.
- N-acetylneuraminate [extracellular space] <-> N-acetylneuraminate [periplasm]. N-acetylneuraminate diffusion extracellular to periplasm, no gene assigned.
- N-acetylneuraminate [periplasm] + ATP [cytosol] + Water [cytosol] -> N-acetylneuraminate [cytosol] + ADP [cytosol] + proton [cytosol] + hydrogenphosphate [cytosol]. N-acetylneuraminic acid uptake via ABC transporter, periplasmatic, no gene assigned.
- Acetyl 4-Aminobenzoylglycine Glucuronide [extracellular space] <-> Acetyl 4-Aminobenzoylglycine Glucuronide [periplasm]. Acetyl 4-Aminobenzoylglycine Glucuronide diffusion extracellular to periplasm, no gene assigned.
- Acetyl 4-Aminobenzoylglycine Glucuronide [periplasm] + proton [periplasm] -> Acetyl 4-Aminobenzoylglycine Glucuronide [cytosol] + proton [cytosol]. Glucuronate transport in via proton symport Acetyl 4-Aminobenzoylglycine Glucuronide, periplasmatic, no gene assigned.
- Acetyl 4-Aminobenzoylglycine [cytosol] -> Acetyl 4-Aminobenzoylglycine [periplasm]. beta-glucuronidase reaction product export Acetyl 4-Aminobenzoylglycine, periplasmatic, no gene assigned.
- Acetyl 4-Aminobenzoylglycine [extracellular space] <-> Acetyl 4-Aminobenzoylglycine [periplasm]. Acetyl 4-Aminobenzoylglycine diffusion extracellular to periplasm, no gene assigned.
- Acetate [extracellular space] <-> Acetate [periplasm]. acetate diffusion extracellular to periplasm, no gene assigned.
- Acetate [periplasm] <-> Acetate [cytosol]. acetate transporter, periplasmatic, no gene assigned.
- Adenosine [extracellular space] <-> Adenosine [periplasm]. Adenosine diffusion extracellular to periplasm, no gene assigned.
- Adenosine [periplasm] + proton [periplasm] <-> Adenosine [cytosol] + proton [cytosol]. Adenosine Transport Cnt3, periplasmatic, no gene assigned.
- Adenosylcobalamin [extracellular space] <-> Adenosylcobalamin [periplasm]. Adenosylcobalamin diffusion extracellular to periplasm, no gene assigned.
- Adenosylcobalamin [periplasm] + ATP [cytosol] + Water [cytosol] -> Adenosylcobalamin [cytosol] + ADP [cytosol] + proton [cytosol] + hydrogenphosphate [cytosol]. Adenosylcobalamin transport via ABC system, periplasmatic, no gene assigned.
- Adenosylcobalamin [cytosol] -> Adenosylcobalamin [periplasm]. Release of B12 by SIMPle Diffusion, periplasmatic, no gene assigned.
- 2-Oxoglutarate [extracellular space] <-> 2-Oxoglutarate [periplasm]. 2-Oxoglutarate diffusion extracellular to periplasm, no gene assigned.
- 2-Oxoglutarate [periplasm] + proton [periplasm] <-> 2-Oxoglutarate [cytosol] + proton [cytosol]. 2-oxoglutarate reversible transport via symport, periplasmatic, no gene assigned.

Subsystem: Transport, periplasmatic